One subsystem of Path2Models BMID000000141442, a genome-scale metabolic model of Mycobacterium vanbaalenii (strain DSM 7251 / PYR-1): 14 reactions and 20 genes.
The model assigns no subsystems; reactions are grouped by the KEGG pathway of their KEGG reaction, so a group may be only a fragment of its pathway. Arrows are two-way because the pipeline did not curate directions.

reaction | equation | compartment | EC | gene rule | PMID
O3-acetyl-L-serine:hydrogen-sulfide 2-amino-2-carboxyethyltransferase | acetate + L-cysteine zwitterion ⇌ O-acetyl-L-serine zwitterion + hydrogen sulfide | intracellular | 2.5.1.47, 2.5.1.49, 2.5.1.65, 4.2.99.8 | Mvan_4291 or Mvan_5444 or Mvan_5856 or MetaCyc_GIWR_4327_MONOMER or MetaCyc_GIWR_4714_MONOMER | -
acetyl-CoA:L-serine O-acetyltransferase | CoA + O-acetyl-L-serine zwitterion ⇌ acetyl-CoA(4-) + L-serine | intracellular | 2.3.1.30 | - | -
O4-succinyl-L-homoserine:hydrogen sulfide S-(3-amino-3-carboxypropyl)transferase | O-succinyl-L-homoserinate(1-) + hydrogen sulfide ⇌ homocysteine zwitterion + succinate(2-) | intracellular | 2.5.1.-, 2.5.1.48, 4.2.99.9 | Mvan_0688 or Mvan_4670 | -
Hydrogen-sulfide:ferredoxin oxidoreductase | 8 H(+) + 3 reduced ferredoxin + HSO(3)(-) ⇌ 3 oxidized ferredoxin + 3 H2O + hydrogen sulfide | intracellular | 1.8.7.1 | Mvan_3857 | -
hydrogen-sulfide:NADP+ oxidoreductase | 3 H2O + 3 NADP(+) + hydrogen sulfide ⇌ 3 H(+) + 3 NADPH + HSO(3)(-) | intracellular | 1.8.1.2, 1.8.2.2 | Mvan_3857 or MetaCyc_GIWR_3887_MONOMER | -
adenosine 3',5'-bisphosphate,sulfite:oxidized-thioredoxin oxidoreductase (3'-phosphoadenosine-5'-phosphosulfate -forming) | H(+) + thioredoxin disulfide + adenosine 3',5'-bisphosphate + HSO(3)(-) ⇌ thioredoxin + 3'-phosphoadenosine-5'-phosphosulfate | intracellular | 1.8.4.8 | Mvan_3858 or MetaCyc_GIWR_3888_MONOMER | -
ATP:adenylylsulfate 3'-phosphotransferase | H(+) + 3'-phosphoadenosine-5'-phosphosulfate + ADP ⇌ adenosine 5'-phosphosulfate + ATP | intracellular | 2.7.1.25 | Mvan_4422 or Mvan_3479 or Mvan_4421 or MetaCyc_GIWR_4462_MONOMER | -
ATP:sulfate adenylyltransferase | H(+) + ATP + sulfate ⇌ diphosphate(3-) + adenosine 5'-phosphosulfate | intracellular | 2.7.7.4 | Mvan_4422 or Mvan_4423 or MetaCyc_GIWR_4462_MONOMER or MetaCyc_GIWR_4463_MONOMER | -
3'-Phospho-5'-adenylyl sulfate 3'-phosphohydrolase | H2O + 3'-phosphoadenosine-5'-phosphosulfate ⇌ adenosine 5'-phosphosulfate + phosphate | intracellular | 3.1.3.7 | Mvan_3479 or Mvan_4421 or Mvan_4422 | -
ADP:sulfate adenylyltransferase | H(+) + sulfate + ADP ⇌ adenosine 5'-phosphosulfate + phosphate | intracellular | 2.7.7.5 | Mvan_4422 or Mvan_4423 | -
Adenylylsulfate sulfohydrolase | H2O + adenosine 5'-phosphosulfate ⇌ 2 H(+) + AMP + sulfate | intracellular | 3.6.2.1 | Mvan_4422 or Mvan_4423 | -
hydrogen-sulfide:acceptor oxidoreductase | 3 H2O + hydrogen sulfide + an oxidized electron acceptor ⇌ 6 H(+) + AH2 + HSO(3)(-) | intracellular | 1.8.99.1 | Mvan_3857 | -
thiosulfate:cyanide sulfurtranserase | H(+) + hydrogen cyanide + trioxidosulfanidosulfate(1-) ⇌ H(+) + isothiocyanic acid + HSO(3)(-) | intracellular | 2.8.1.1 | MetaCyc_GIWR_5149_MONOMER | -
alkanesulfonate, reduced-FMN:oxygen oxidoreductase | 2 H(+) + H2O + aldehyde + flavin mononucleotide + HSO(3)(-) ⇌ FMNH2 + dioxygen + an alkanesulfonate | intracellular | 1.14.14.5 | MetaCyc_GIWR_1206_MONOMER or MetaCyc_GIWR_4903_MONOMER | -

Genes: Mvan_4422, Mvan_4423, MetaCyc_GIWR_4462_MONOMER, MetaCyc_GIWR_4463_MONOMER, Mvan_3479, Mvan_4421, Mvan_0688, Mvan_4670, Mvan_4291, Mvan_5444, Mvan_5856, MetaCyc_GIWR_4327_MONOMER, MetaCyc_GIWR_4714_MONOMER, Mvan_3857, Mvan_3858, MetaCyc_GIWR_3888_MONOMER, MetaCyc_GIWR_3887_MONOMER, MetaCyc_GIWR_5149_MONOMER, MetaCyc_GIWR_1206_MONOMER, MetaCyc_GIWR_4903_MONOMER

Subsystem: Sulfur metabolism